Bacillus_megaterium_DSM319_SEED_model (yw595/SEED): Citrate cycle (TCA cycle)
Organism: Priestia megaterium
12 reactions and 13 genes.
The model file names no subsystems; reactions are grouped by the subsystem or pathway that their identifiers have in BiGG, VMH, KEGG or MetaCyc, so a group may be only a fragment of its pathway.

reaction | equation | compartment | EC | gene rule | PMID
Isocitrate:NADP+ oxidoreductase (decarboxylating) | NADP + Isocitrate <=> NADPH + H+ + Oxalosuccinate | cytosol | 1.1.1.42 | peg.4753 | -
Oxalosuccinate:NADP+ oxidoreductase (decarboxylating) | H+ + Oxalosuccinate => CO2 + 2-Oxoglutarate | cytosol | 1.1.1.42 | peg.4753 | -
2-Oxoglutarate:Thiamin diphosphate 2-oxidoreductase(decarboxylating | 2-Oxoglutarate + TPP + H+ => CO2 + 3-Carboxy-1-hydroxypropyl-ThPP | cytosol | 1.2.4.2 | peg.2906 | -
3-Carboxy-1-hydroxypropyl-ThPP:lipoamde | Lipoamide + 3-Carboxy-1-hydroxypropyl-ThPP <=> TPP + S-Succinyldihydrolipoamide | cytosol | 1.2.4.2 | peg.2906 | -
succinyl-CoA:enzyme N6-(dihydrolipoyl)lysine S-succinyltransferase | Succinyl-CoA + Dihydrolipoamide <=> CoA + S-Succinyldihydrolipoamide | cytosol | 2.3.1.61 | peg.2905 | -
(S)-malate:NAD+ oxidoreductase | NAD + L-Malate <=> NADH + Oxaloacetate + H+ | cytosol | 1.1.1.299, 1.1.1.37 | (peg.3637) or (peg.4752) | -
Citrate oxaloacetate-lyase ((pro-3S)-CH2COO- -> acetyl-CoA) | H2O + Acetyl-CoA + Oxaloacetate => CoA + H+ + Citrate | cytosol | 2.3.3.3 | (peg.4754) or (peg.3059) | -
citrate hydro-lyase | Citrate <=> H2O + cis-Aconitate | cytosol | 4.2.1.3 | peg.2508 | -
isocitrate hydro-lyase | Isocitrate <=> H2O + cis-Aconitate | cytosol | 4.2.1.3 | peg.2508 | -
Pyruvate:carbon-dioxide ligase (ADP-forming) | ATP + Pyruvate + H2CO3 <=> ADP + Phosphate + Oxaloacetate + H+ | cytosol | 6.4.1.1 | peg.1277 | -
(S)-Malate hydro-lyase | L-Malate <=> H2O + Fumarate | cytosol | 4.2.1.2 | (peg.2231) or (peg.337) | -
Succinate:CoA ligase (ADP-forming) | ATP + CoA + Succinate <=> ADP + Phosphate + Succinyl-CoA | cytosol | 6.2.1.5 | peg.4187 and peg.4188 | -